MetaCyc:L-ornithine biosynthesis I in an organism or community that the file does not name
Subsystem of Model Exported from COBRA Toolbox (emilpaulitz/PCM), a genome-scale metabolic model of an organism or community that the file does not name. It holds 5 reactions and 6 genes.

- H2O, water + N-Acetylornithine => Acetate + L-Ornithine + H+, proton in the chloroplast. N2-acetyl-L-ornithine amidohydrolase (EC 3.5.1.14, 3.5.1.16), no gene assigned. Rhea 15941, 15942; KEGG R00669; MetaNetX MNXR95377. Evidence and GPR from Uniprot or BRENDA
- alpha-Ketoglutarate, 2-Oxoglutarate + H+, proton + N-Acetylornithine <=> Glutamate + N-Acetyl-L-glutamate 5-semialdehyde in the chloroplast. N2-Acetyl-L-ornithine:2-oxoglutarate aminotransferase (EC 2.6.1.11), encoded by ATBay_0_1G72900. Rhea 18049, 18050; KEGG R02283; MetaNetX MNXR95388.
- [FA0705] CoA 2:0 [Acetyl coenzyme A] + Glutamate + H+, proton <=> CoA + N-Acetyl-L-glutamate in the chloroplast. acetyl-CoA:L-glutamate N-acetyltransferase (EC 2.3.1.1), encoded by At2g22910 or At2g37500 or At4g37670. Rhea 24292, 24293; KEGG R00259; MetaNetX MNXR190531.
- Adenosine 5-triphosphate + H+, proton + N-Acetyl-L-glutamate <=> Adenosine 5-diphosphate + N-Acetyl-L-glutamate 5-phosphate in the chloroplast. ATP:N-acetyl-L-glutamate 5-phosphotransferase (EC 2.7.2.8), encoded by ATBay_0_3G53220. Rhea 14629, 14630; KEGG R02649; MetaNetX MNXR95256.
- NADP+ + Orthophosphate + H+, proton + N-Acetyl-L-glutamate 5-semialdehyde <=> NADPH + N-Acetyl-L-glutamate 5-phosphate in the chloroplast. N-acetyl-L-glutamate-5-semialdehyde:NADP+ 5-oxidoreductase (phosphrylating) (EC 1.2.1.38), encoded by ATBay_0_2G19910. Rhea 21588, 21589; KEGG R03443; MetaNetX MNXR95530.

Genes: ATBay_0_1G72900, ATBay_0_3G53220, ATBay_0_2G19910, At2g22910, At2g37500, At4g37670